1196189.3 (emmamglass/PATHGENN): Butirosin and neomycin biosynthesis
Organism: Listeria monocytogenes serotype 1/2a str. 10-1046
3 reactions and 5 genes.
The model file names no subsystems; reactions are grouped by the subsystem or pathway that their identifiers have in BiGG, VMH, KEGG or MetaCyc, so a group may be only a fragment of its pathway.
The model names genes by KEGG entries, such as lmo:lmo2351. These are probably homologs, not this organism's own genes.

1. R08911, EC 5.1.3.-
   Butirosin B ⇌ Butirosin A  (cytosol)
   Genes: ag:BAE07069

2. FMN reductase, EC 1.5.1.-, 1.5.1.29, 1.5.1.38
   NADPH + FMN + H+ ⇌ NADP + FMNH2  (cytosol)
   Genes: lmo:lmo2351 or lmn:LM5578_2314 or lmr:LMR479A_0316 or lmn:LM5578_1017

3. FMNH2:NAD+ oxidoreductase, EC 1.5.1.-, 1.5.1.29, 1.5.1.39
   NAD + FMNH2 ⇌ NADH + FMN + H+  (cytosol)
   Genes: lmn:LM5578_2314

Genes: lmo:lmo2351, lmn:LM5578_2314, lmr:LMR479A_0316, lmn:LM5578_1017, ag:BAE07069